One subsystem of Path2Models BMID000000141294, a genome-scale metabolic model of Bifidobacterium animalis subsp. lactis (strain DSM 10140 / JCM 10602 / LMG 18314): 2 reactions and 1 gene.
The model assigns no subsystems; reactions are grouped by the KEGG pathway of their KEGG reaction, so a group may be only a fragment of its pathway. Arrows are two-way because the pipeline did not curate directions.

reaction | equation | compartment | EC | gene rule | PMID
retinol:NAD+ oxidoreductase | H(+) + NADH(2-) + retinal ⇌ all-trans-retinol + NAD(+) | intracellular | 1.1.1.1, 1.1.1.105 | BALAT_RS00620 [Balat_0125] | -
retinol: NADP+ oxidoreductase | H(+) + retinal + NADPH ⇌ all-trans-retinol + NADP(+) | intracellular | 1.1.1.-, 1.1.1.105, 1.1.1.300 | BALAT_RS00620 [Balat_0125] | -

Subsystem: Retinol metabolism